One subsystem of Lactobacillus plantarum strain NRCC1 (Tjmoutinho/Lactobacillus), a genome-scale metabolic model of Lactiplantibacillus plantarum: 43 reactions and 43 genes.
The model file names no subsystems; reactions are grouped by the subsystem or pathway that their identifiers have in BiGG, VMH, KEGG or MetaCyc, so a group may be only a fragment of its pathway.

1. ATP:CMP phosphotransferase, EC 2.7.4.14, 2.7.4.25
   ATP + CMP + H+ <=> ADP + CDP  (cytosol)
   Genes: 1590_._263_._peg_._1536 or 1590_._263_._peg_._1537

2. 2'-Deoxycytidine diphosphate:oxidized-thioredoxin 2'-oxidoreductase, EC 1.17.4.1
   CDP + trdrd => H2O + dCDP + trdox  (cytosol)
   Genes: (1590_._263_._peg_._556 or 1590_._263_._peg_._557) and 1590_._263_._peg_._2167 and 1590_._263_._peg_._555

3. ATP:dCDP phosphotransferase, EC 2.7.4.6
   ATP + dCDP <=> ADP + dCTP  (cytosol)
   Genes: 1590_._263_._peg_._210

4. ATP:dCMP phosphotransferase, EC 2.7.4.14, 2.7.4.25
   ATP + H+ + dCMP <=> ADP + dCDP  (cytosol)
   Genes: 1590_._263_._peg_._1536 or 1590_._263_._peg_._1537

5. NADPH:oxidized-thioredoxin oxidoreductase, EC 1.6.4.5, 1.8.1.9
   NADPH + H+ + trdox <=> NADP + trdrd  (cytosol)
   Genes: 1590_._263_._peg_._2093 or 1590_._263_._peg_._615

6. 2'-Deoxyuridine 5'-triphosphate:oxydized-thioredoxin 2'-oxidoreductase, EC 1.17.4.2
   CTP + trdrd => H2O + dCTP + trdox  (cytosol)
   Genes: 1590_._263_._peg_._2389 or 1590_._263_._peg_._2390

7. 2'-Deoxyuridine 5'-triphosphate:oxydized-thioredoxin 2'-oxidoreductase, EC 1.17.4.2
   UTP + trdrd => H2O + dUTP + trdox  (cytosol)
   Genes: 1590_._263_._peg_._2389 or 1590_._263_._peg_._2390

8. ATP:dUDP phosphotransferase, EC 2.7.4.6
   ATP + dUDP <=> ADP + dUTP  (cytosol)
   Genes: 1590_._263_._peg_._210

9. dUTP nucleotidohydrolase, EC 3.6.1.19, 3.6.1.23
   H2O + dUTP => PPi + 2 H+ + dUMP  (cytosol)
   Genes: 1590_._263_._peg_._515 or 1590_._263_._peg_._2775

10. ATP:deoxyuridine 5'-phosphotransferase, EC 2.7.1.21
   ATP + Deoxyuridine <=> ADP + H+ + dUMP  (cytosol)
   Genes: 1590_._263_._peg_._1971

11. ATP:dUMP phosphotransferase, EC 2.7.4.4, 2.7.4.9
   ATP + H+ + dUMP <=> ADP + dUDP  (cytosol)
   Genes: 1590_._263_._peg_._1297

12. 5,10-Methylenetetrahydrofolate:dUMP C-methyltransferase, EC 2.1.1.45
   5-10-Methylenetetrahydrofolate + dUMP => dTMP + Dihydrofolate  (cytosol)
   Genes: 1590_._263_._peg_._1525

13. ATP:thymidine 5'-phosphotransferase, EC 2.7.1.21
   ATP + Thymidine <=> ADP + H+ + dTMP  (cytosol)
   Genes: 1590_._263_._peg_._1971

14. ATP:dTMP phosphotransferase, EC 2.7.4.12, 2.7.4.13, 2.7.4.9
   ATP + H+ + dTMP <=> ADP + dTDP  (cytosol)
   Genes: 1590_._263_._peg_._565

15. ATP:dTDP phosphotransferase, EC 2.7.4.6
   ATP + dTDP <=> ADP + TTP  (cytosol)
   Genes: 1590_._263_._peg_._210

16. 2'-Deoxyuridine 5'-diphosphate:oxidized-thioredoxin 2'-oxidoreductase, EC 1.17.4.1
   UDP + trdrd => H2O + dUDP + trdox  (cytosol)
   Genes: (1590_._263_._peg_._556 or 1590_._263_._peg_._557) and 1590_._263_._peg_._2167 and 1590_._263_._peg_._555

17. ATP:CDP phosphotransferase, EC 2.7.4.6
   ATP + CDP <=> ADP + CTP  (cytosol)
   Genes: 1590_._263_._peg_._210

18. UTP:ammonia ligase(ADP-forming), EC 6.3.4.2
   ATP + NH3 + UTP <=> ADP + Phosphate + CTP + 2 H+  (cytosol)
   Genes: 1590_._263_._peg_._425 or 1590_._263_._peg_._628

19. dCMP aminohydrolase, EC 3.5.4.12
   H2O + H+ + dCMP => NH3 + dUMP  (cytosol)
   Genes: 1590_._263_._peg_._1755

20. Orotidine-5'-phosphate:diphosphate phospho-alpha-D-ribosyl-transferase, EC 2.4.2.10
   PRPP + Orotate => PPi + H+ + Orotidylic acid  (cytosol)
   Genes: 1590_._263_._peg_._2186 or 1590_._263_._peg_._2208

21. orotidine-5'-phosphate carboxy-lyase (UMP-forming), EC 4.1.1.23
   H+ + Orotidylic acid => CO2 + UMP  (cytosol)
   Genes: 1590_._263_._peg_._2187

22. GTP:uridine 5'-phosphotransferase, EC 2.7.1.48
   GTP + Uridine <=> GDP + H+ + UMP  (cytosol)
   Genes: 1590_._263_._peg_._1251

23. ATP:UMP phosphotransferase, EC 2.7.4.14, 2.7.4.22, 2.7.4.4
   ATP + H+ + UMP <=> ADP + UDP  (cytosol)
   Genes: 1590_._263_._peg_._857 or 1590_._263_._peg_._1297

24. ATP:uridine 5'-phosphotransferase, EC 2.7.1.48
   ATP + Uridine <=> ADP + H+ + UMP  (cytosol)
   Genes: 1590_._263_._peg_._1251

25. ITP:uridine 5'-phosphotransferase, EC 2.7.1.48
   ITP + Uridine <=> H+ + IDP + UMP  (cytosol)
   Genes: 1590_._263_._peg_._1251

26. ITP:cytidine 5'-phosphotransferase, EC 2.7.1.48
   ITP + Cytidine <=> CMP + H+ + IDP  (cytosol)
   Genes: 1590_._263_._peg_._1536 or 1590_._263_._peg_._1537

27. (S)-Dihydroorotate amidohydrolase, EC 3.5.2.3
   H2O + S-Dihydroorotate <=> H+ + N-Carbamoyl-L-aspartate  (cytosol)
   Genes: 1590_._263_._peg_._2191

28. GTP:cytidine 5'-phosphotransferase, EC 2.7.1.-, 2.7.1.48
   GTP + Cytidine <=> GDP + CMP + H+  (cytosol)
   Genes: 1590_._263_._peg_._1251

29. 2',3'-Cyclic CMP 3'-nucleotidohydrolase, EC 3.1.4.16
   H2O + 2',3'-Cyclic CMP => H+ + 3'-CMP  (cytosol)
   Genes: 1590_._263_._peg_._2769

30. 5,6-Dihydrouracil:NAD+ oxidoreductase, EC 1.3.1.1
   NAD + Hydrouracil <=> NADH + H+ + Uracil  (cytosol)
   Genes: 1590_._263_._peg_._1667

31. uracil hydro-lyase (adding D-ribose 5-phosphate;pseudouridine-5'-phosphate-forming), EC 3.2.-.-, 4.2.1.70
   Uracil + ribose-5-phosphate => H2O + Pseudouridine 5'-phosphate  (cytosol)
   Genes: 1590_._263_._peg_._1047 and 1590_._263_._peg_._1447 and 1590_._263_._peg_._1542

32. UMP:diphosphate phospho-alpha-D-ribosyltransferase, EC 2.4.2.9
   Uracil + PRPP => PPi + H+ + UMP  (cytosol)
   Genes: (1590_._263_._peg_._1448 or 1590_._263_._peg_._2193) and 1590_._263_._peg_._1966

33. Uridine:phosphate alpha-D-ribosyltransferase, EC 2.4.2.2, 2.4.2.3
   Phosphate + Uridine <=> Uracil + Ribose 1-phosphate  (cytosol)
   Genes: 1590_._263_._peg_._105

34. 2',3'-Cyclic UMP 3'-nucleotidohydrolase, EC 3.1.4.16
   H2O + 2',3'-Cyclic UMP => H+ + 3'-UMP  (cytosol)
   Genes: 1590_._263_._peg_._2769

35. hydrogen-carbonate:L-glutamine amido-ligase (ADP-forming, carbamate-phosphorylating), EC 6.3.5.5
   H2O + 2 ATP + L-Glutamine + H2CO3 => 2 ADP + Phosphate + L-Glutamate + 2 H+ + Carbamoylphosphate  (cytosol)
   Genes: (1590_._263_._peg_._1449 or 1590_._263_._peg_._2190 or 1590_._263_._peg_._449) and (1590_._263_._peg_._1450 or 1590_._263_._peg_._2189 or 1590_._263_._peg_._448)

36. Carbamoyl-phosphate:L-aspartate carbamoyltransferase, EC 2.1.3.2
   L-Aspartate + Carbamoylphosphate => Phosphate + H+ + N-Carbamoyl-L-aspartate  (cytosol)
   Genes: 1590_._263_._peg_._2192

37. ATP:cytidine 5'-phosphotransferase, EC 2.7.1.-, 2.7.1.213, 2.7.1.48
   ATP + Cytidine <=> ADP + CMP + H+  (cytosol)
   Genes: 1590_._263_._peg_._1251

38. Deoxycytidine aminohydrolase, EC 3.5.4.14, 3.5.4.5
   H2O + H+ + Deoxycytidine => NH3 + Deoxyuridine  (cytosol)
   Genes: 1590_._263_._peg_._1285

39. Cytidine aminohydrolase, EC 3.5.4.5
   H2O + H+ + Cytidine => NH3 + Uridine  (cytosol)
   Genes: 1590_._263_._peg_._1285

40. 5,6-Dihydrothymine:NAD+ oxidoreductase, EC 1.3.1.1
   NAD + Dihydrothymine <=> NADH + H+ + Thymine  (cytosol)
   Genes: 1590_._263_._peg_._1667

41. ATP:UDP phosphotransferase, EC 2.7.4.6
   ATP + UDP <=> ADP + UTP  (cytosol)
   Genes: 1590_._263_._peg_._210

42. UTP:L-glutamine amido-ligase (ADP-forming), EC 6.3.4.2
   H2O + ATP + L-Glutamine + UTP => ADP + Phosphate + L-Glutamate + CTP + 2 H+  (cytosol)
   Genes: 1590_._263_._peg_._425 or 1590_._263_._peg_._628

43. UTP:cytidine 5'-phosphotransferase, EC 2.7.1.48
   UTP + Cytidine <=> UDP + CMP + H+  (cytosol)
   Genes: 1590_._263_._peg_._1251

Genes: 1590_._263_._peg_._1536, 1590_._263_._peg_._1537, 1590_._263_._peg_._210, 1590_._263_._peg_._2389, 1590_._263_._peg_._2390, 1590_._263_._peg_._2187, 1590_._263_._peg_._1755, 1590_._263_._peg_._2186, 1590_._263_._peg_._2208, 1590_._263_._peg_._2191, 1590_._263_._peg_._1251, 1590_._263_._peg_._2769, 1590_._263_._peg_._1971, 1590_._263_._peg_._1667, 1590_._263_._peg_._1047, 1590_._263_._peg_._1447, 1590_._263_._peg_._1542, 1590_._263_._peg_._1448, 1590_._263_._peg_._2193, 1590_._263_._peg_._1966, 1590_._263_._peg_._425, 1590_._263_._peg_._628, 1590_._263_._peg_._2192, 1590_._263_._peg_._1449, 1590_._263_._peg_._2190, 1590_._263_._peg_._449, 1590_._263_._peg_._1450, 1590_._263_._peg_._2189, 1590_._263_._peg_._448, 1590_._263_._peg_._105, 1590_._263_._peg_._1297, 1590_._263_._peg_._1285, 1590_._263_._peg_._556, 1590_._263_._peg_._557, 1590_._263_._peg_._2167, 1590_._263_._peg_._555, 1590_._263_._peg_._857, 1590_._263_._peg_._515, 1590_._263_._peg_._2775, 1590_._263_._peg_._565, 1590_._263_._peg_._2093, 1590_._263_._peg_._615, 1590_._263_._peg_._1525

Subsystem: Pyrimidine metabolism